Nucleotide salvage pathway in Escherichia coli KD2
Subsystem of AGORA2 Escherichia coli KD2, a genome-scale metabolic model of Escherichia coli KD2, version 2.01. It holds 4 reactions and 6 genes.

1. Adenine Phosphoribosyltransferase (ADPT), EC 2.4.2.7, 2.4.2.8
   Adenine + 5-Phospho-alpha-D-ribose 1-diphosphate -> AMP + Diphosphate  (cytosol)
   Genes: ECKD2_RS20715 or WP_000127356.1

2. Guanine Phosphoribosyltransferase (GUAPRT), EC 2.4.2.22, 2.4.2.7, 2.4.2.8
   Guanine + 5-Phospho-alpha-D-ribose 1-diphosphate -> GMP + Diphosphate  (cytosol)
   Genes: ECKD2_RS10665 or ECKD2_RS19615

3. Hypoxanthine Phosphoribosyltransferase (Hypoxanthine) (HXPRT), EC 2.4.2.8
   Hypoxanthine + 5-Phospho-alpha-D-ribose 1-diphosphate -> IMP + Diphosphate  (cytosol)
   Genes: ECKD2_RS10665

4. uracil phosphoribosyltransferase (UPPRT), EC 2.4.2.9
   5-Phospho-alpha-D-ribose 1-diphosphate + uracil -> Diphosphate + UMP  (cytosol)
   Genes: unknown gene and (WP_001295473.1 or ECKD2_RS04075)